output_orthofinder_from_CFT073 (PaulineGHG/aucomana): pentose phosphate pathway (non-oxidative branch)
Organism: an organism or community that the file does not name
5 reactions and 9 genes.

1. Transketolase 1
   D-sedoheptulose 7-phosphate + D-glyceraldehyde 3-phosphate ⇌ D-ribose 5-phosphate + D-xylulose 5-phosphate  (cytosol)
   Genes: (LF82_586) or (LF82_2270) or (LF82_2271)

2. Ribose 5-phosphate isomerase A
   D-ribose 5-phosphate ⇌ D-ribulose 5-phosphate  (cytosol)
   Genes: (LF82_1922) or (LF82_776 and LF82_1923)

3. Ribulose-phosphate 3-epimerase
   D-ribulose 5-phosphate ⇌ D-xylulose 5-phosphate  (cytosol)
   Genes: LF82_1920

4. Transketolase 1
   D-erythrose 4-phosphate + D-xylulose 5-phosphate ⇌ β-D-fructofuranose 6-phosphate + D-glyceraldehyde 3-phosphate  (cytosol)
   Genes: (LF82_586) or (LF82_2270) or (LF82_2271)

5. Transaldolase B
   D-sedoheptulose 7-phosphate + D-glyceraldehyde 3-phosphate ⇌ β-D-fructofuranose 6-phosphate + D-erythrose 4-phosphate  (cytosol)
   Genes: (LF82_2216) or (LF82_2215)